Path2Models BMID000000141460: beta-Alanine metabolism
Organism: Methanobacterium sp. (strain SWAN-1)
1 reaction and 1 gene.
The model assigns no subsystems; reactions are grouped by the KEGG pathway of their KEGG reaction, so a group may be only a fragment of its pathway. Arrows are two-way because the pipeline did not curate directions.

reaction | equation | compartment | EC | gene rule | PMID
L-aspartate 1-carboxy-lyase (beta-alanine-forming) | H(+) + L-aspartate(1-) <-> CO(2) + beta-alanine zwitterion | intracellular | 4.1.1.11, 4.1.1.15 | gad | -